MetaCyc:phylloquinol biosynthesis in an organism or community that the file does not name
Subsystem of Model Exported from COBRA Toolbox (emilpaulitz/PCM), a genome-scale metabolic model of an organism or community that the file does not name. It holds 3 reactions and 4 genes.

- [PR010401] Phytyl_diphosphate + 2-Carboxy-1,4-naphthoquinone → CO2, carbon dioxide + Diphosphate, Pyrophosphate + 2-Phytyl-1,4-naphthoquinone in the chloroplast. phytyl-diphosphate:2-carboxy-1,4-naphthoquinone phytyltransferase (EC 2.5.1.130), no gene assigned. Evidence and GPR from Uniprot or BRENDA
- NADPH + H+, proton + 2-Phytyl-1,4-naphthoquinone ⇌ NADP+ + Demethylphylloquinol in the chloroplast. NADPH:demethylphylloquinone oxidoreductase (EC 1.6.5.12), encoded by LOC122008689 or LOC122016738.
- S-Adenosylmethionine + Demethylphylloquinol ⇌ Adenosylhomocysteine + H+, proton + Phylloquinol in the chloroplast. S-adenosyl-L-methionine:2-phytyl-1,4-naphthoquinol C-methyltransferase (EC 2.1.1.329), encoded by LOC122010220 or LOC122017803.